Lactobacillus brevis subsp gravesensis ATCC 27305 (princebaban11-AxcGod/Cognibiota_Insilico): Purine metabolism
Organism: Levilactobacillus brevis
3 reactions and 8 genes.
The model file names no subsystems; reactions are grouped by the subsystem or pathway that their identifiers have in BiGG, VMH, KEGG or MetaCyc, so a group may be only a fragment of its pathway.

- ATP-energy + 2-deoxyadenosine => ADP + DAMP(2-) + H+ in the cytosol. Deoxyadenosine Kinase (EC 2.7.1.145, 2.7.1.74, 2.7.1.76), encoded by 525310.3.peg.1785 or 525310.3.peg.2458.
- Guanosine + H2O => Guanine + D-ribose in the cytosol. Guanosine ribohydrolase (EC 3.2.2.1, 3.2.2.8), encoded by 525310.3.peg.1250 or 525310.3.peg.392 or 525310.3.peg.687 or 525310.3.peg.829.
- Allantoin [extracellular] + H+ [extracellular] <=> Allantoin [cytosol] + H+ [cytosol]. Allatoin transport in via proton symport, encoded by 525310.3.peg.1196 or 525310.3.peg.181.